Other Amino Acid Metabolism in an organism or community that the file does not name
Subsystem of SRR9275181.asm1 (Gibbons-Lab/2021_microbiome_course_data), a genome-scale metabolic model of an organism or community that the file does not name. It holds 3 reactions and 2 genes.
The model file names no subsystems; reactions are grouped by the subsystem or pathway that their identifiers have in BiGG, VMH, KEGG or MetaCyc, so a group may be only a fragment of its pathway.

reaction | equation | compartment | EC | gene rule | PMID
Amidase | Acetamide + H2O -> Acetate + Ammonium | cytosol | 3.5.1.4 | k141_751_85 | -
Choline dehydrogenase | Choline + NAD+ -> Betaine aldehyde + H+ + NADH | cytosol | 1.1.1.1 | k141_128_100 | -
NH4OH dissociation | H+ + Ammonium hydroxide <-> H2O + Ammonium | cytosol | - | - | -

Genes: k141_751_85, k141_128_100